One subsystem of genome-scale metabolic model for Pseudomonas aeruginosa PAO1 (medeirosfilho1/Integration-paeruginosa), a genome-scale metabolic model of Pseudomonas aeruginosa PAO1: 1187 reactions and 49 genes (part 15 of 26).

660. Lipid A GlcNI C3 C10:0(3-OH) hydrolysis
   H2O [periplasm] + Pseudomonas aeruginosa LPS common antigen||modified Lipid A|GlcNI-C2-C12:0-secondary-C12:0(2-OH)|GlcNI-C3-C10:0|GlcNII-C2prime-C12:0-secondary-C12:0|GlcNII-C3prime-C10:0-secondary-C16:0|GlcNI-C1-AraN [extracellular] -> H+ [periplasm] + Pseudomonas aeruginosa LPS common antigen||modified Lipid A|GlcNI-C2-C12:0-secondary-C12:0(2-OH)|GlcNI-C3|GlcNII-C2prime-C12:0-secondary-C12:0|GlcNII-C3prime-C10:0-secondary-C16:0|GlcNI-C1-AraN [extracellular] + (R)-3-hydroxydecanoate [periplasm]
   Genes: pagL [PA4661]
   Note: PROTEIN_ASSOCIATION: PagL
PROTEIN_CLASS: 3.1.-.-
SOURCE: Curation
DGR: null
DGR_ERROR: null
KEGG: null
METACYC: null
BIGG: null
IMO1056: null
KEGG_PATHWAY: null
METACYC_PATHWAY: null
MODELSEED_PATHWAY: null
REFERENCES: null

661. Lipid A GlcNII C3-prime palmitoyltransferase (PG, outer leaflet of ourter membrane)
   Phosphatidylglycerol dihexadecanoyl [periplasm] + Pseudomonas aeruginosa LPS common antigen||modified Lipid A|GlcNI-C2-C12:0-secondary-C12:0(2-OH)|GlcNI-C3-C10:0|GlcNII-C2prime-C12:0-secondary-C12:0|GlcNII-C3prime-C10:0|GlcNI-C1-AraN [extracellular] -> 2-Acyl-sn-glycero-3-phosphoglycerol hexadecanoyl [periplasm] + Pseudomonas aeruginosa LPS common antigen||modified Lipid A|GlcNI-C2-C12:0-secondary-C12:0(2-OH)|GlcNI-C3-C10:0|GlcNII-C2prime-C12:0-secondary-C12:0|GlcNII-C3prime-C10:0-secondary-C16:0|GlcNI-C1-AraN [extracellular]
   Genes: PA1343
   Note: PROTEIN_ASSOCIATION: PagP
PROTEIN_CLASS: 2.3.1.-
SOURCE: Curation
DGR: null
DGR_ERROR: null
KEGG: null
METACYC: null
BIGG: null
IMO1056: null
KEGG_PATHWAY: null
METACYC_PATHWAY: null
MODELSEED_PATHWAY: null
REFERENCES: null

662. Lipid A GlcNII C3-prime palmitoyltransferase (PC, outer leaflet of ourter membrane)
   Pseudomonas aeruginosa LPS common antigen||modified Lipid A|GlcNI-C2-C12:0-secondary-C12:0(2-OH)|GlcNI-C3-C10:0|GlcNII-C2prime-C12:0-secondary-C12:0|GlcNII-C3prime-C10:0|GlcNI-C1-AraN [extracellular] + 1,2-Dihexadecanoyl-sn-glycero-3-phosphocholine [periplasm] -> Pseudomonas aeruginosa LPS common antigen||modified Lipid A|GlcNI-C2-C12:0-secondary-C12:0(2-OH)|GlcNI-C3-C10:0|GlcNII-C2prime-C12:0-secondary-C12:0|GlcNII-C3prime-C10:0-secondary-C16:0|GlcNI-C1-AraN [extracellular] + 2-Acyl-sn-glycero-3-phosphocholine hexadecanoyl [periplasm]
   Genes: PA1343
   Note: PROTEIN_ASSOCIATION: PagP
PROTEIN_CLASS: 2.3.1.-
SOURCE: Curation
DGR: null
DGR_ERROR: null
KEGG: null
METACYC: null
BIGG: null
IMO1056: null
KEGG_PATHWAY: null
METACYC_PATHWAY: null
MODELSEED_PATHWAY: null
REFERENCES: null

663. Lipid A GlcNII C3-prime palmitoyltransferase (PE, outer leaflet of ourter membrane)
   phosphatidylethanolamine dihexadecanoyl [periplasm] + Pseudomonas aeruginosa LPS common antigen||modified Lipid A|GlcNI-C2-C12:0-secondary-C12:0|GlcNI-C3-C10:0|GlcNII-C2prime-C12:0|GlcNII-C3prime-C10:0|no AraN [extracellular] -> 2-Acyl-sn-glycero-3-phosphoethanolamine (n-C16:0) [periplasm] + Pseudomonas aeruginosa LPS common antigen||modified Lipid A|GlcNI-C2-C12:0-secondary-C12:0|GlcNI-C3-C10:0|GlcNII-C2prime-C12:0|GlcNII-C3prime-C10:0-secondary-C16:0|no AraN [extracellular]
   Genes: PA1343
   Note: PROTEIN_ASSOCIATION: PagP
PROTEIN_CLASS: 2.3.1.-
SOURCE: Curation
DGR: null
DGR_ERROR: null
KEGG: null
METACYC: null
BIGG: null
IMO1056: null
KEGG_PATHWAY: null
METACYC_PATHWAY: null
MODELSEED_PATHWAY: null
REFERENCES: null

664. Lipid A GlcNI C3 C10:0(3-OH) hydrolysis
   H2O [periplasm] + Pseudomonas aeruginosa LPS common antigen||modified Lipid A|GlcNI-C2-C12:0-secondary-C12:0|GlcNI-C3-C10:0|GlcNII-C2prime-C12:0|GlcNII-C3prime-C10:0-secondary-C16:0|no AraN [extracellular] -> H+ [periplasm] + Pseudomonas aeruginosa LPS common antigen||modified Lipid A|GlcNI-C2-C12:0-secondary-C12:0|GlcNI-C3|GlcNII-C2prime-C12:0|GlcNII-C3prime-C10:0-secondary-C16:0|no AraN [extracellular] + (R)-3-hydroxydecanoate [periplasm]
   Genes: pagL [PA4661]
   Note: PROTEIN_ASSOCIATION: PagL
PROTEIN_CLASS: 3.1.-.-
SOURCE: Curation
DGR: null
DGR_ERROR: null
KEGG: null
METACYC: null
BIGG: null
IMO1056: null
KEGG_PATHWAY: null
METACYC_PATHWAY: null
MODELSEED_PATHWAY: null
REFERENCES: null

665. Lipid A GlcNII C3-prime palmitoyltransferase (PG, outer leaflet of ourter membrane)
   Phosphatidylglycerol dihexadecanoyl [periplasm] + Pseudomonas aeruginosa LPS common antigen||modified Lipid A|GlcNI-C2-C12:0-secondary-C12:0|GlcNI-C3-C10:0|GlcNII-C2prime-C12:0|GlcNII-C3prime-C10:0|no AraN [extracellular] -> 2-Acyl-sn-glycero-3-phosphoglycerol hexadecanoyl [periplasm] + Pseudomonas aeruginosa LPS common antigen||modified Lipid A|GlcNI-C2-C12:0-secondary-C12:0|GlcNI-C3-C10:0|GlcNII-C2prime-C12:0|GlcNII-C3prime-C10:0-secondary-C16:0|no AraN [extracellular]
   Genes: PA1343
   Note: PROTEIN_ASSOCIATION: PagP
PROTEIN_CLASS: 2.3.1.-
SOURCE: Curation
DGR: null
DGR_ERROR: null
KEGG: null
METACYC: null
BIGG: null
IMO1056: null
KEGG_PATHWAY: null
METACYC_PATHWAY: null
MODELSEED_PATHWAY: null
REFERENCES: null

666. Lipid A GlcNII C3-prime palmitoyltransferase (PC, outer leaflet of ourter membrane)
   Pseudomonas aeruginosa LPS common antigen||modified Lipid A|GlcNI-C2-C12:0-secondary-C12:0|GlcNI-C3-C10:0|GlcNII-C2prime-C12:0|GlcNII-C3prime-C10:0|no AraN [extracellular] + 1,2-Dihexadecanoyl-sn-glycero-3-phosphocholine [periplasm] -> Pseudomonas aeruginosa LPS common antigen||modified Lipid A|GlcNI-C2-C12:0-secondary-C12:0|GlcNI-C3-C10:0|GlcNII-C2prime-C12:0|GlcNII-C3prime-C10:0-secondary-C16:0|no AraN [extracellular] + 2-Acyl-sn-glycero-3-phosphocholine hexadecanoyl [periplasm]
   Genes: PA1343
   Note: PROTEIN_ASSOCIATION: PagP
PROTEIN_CLASS: 2.3.1.-
SOURCE: Curation
DGR: null
DGR_ERROR: null
KEGG: null
METACYC: null
BIGG: null
IMO1056: null
KEGG_PATHWAY: null
METACYC_PATHWAY: null
MODELSEED_PATHWAY: null
REFERENCES: null

667. Lipid A GlcNII C3-prime palmitoyltransferase (PE, outer leaflet of ourter membrane)
   phosphatidylethanolamine dihexadecanoyl [periplasm] + Pseudomonas aeruginosa LPS common antigen||modified Lipid A|GlcNI-C2-C12:0-secondary-C12:0(2-OH)|GlcNI-C3-C10:0|GlcNII-C2prime-C12:0-secondary-C12:0(2-OH)|GlcNII-C3prime-C10:0|no AraN [extracellular] -> 2-Acyl-sn-glycero-3-phosphoethanolamine (n-C16:0) [periplasm] + Pseudomonas aeruginosa LPS common antigen||modified Lipid A|GlcNI-C2-C12:0-secondary-C12:0(2-OH)|GlcNI-C3-C10:0|GlcNII-C2prime-C12:0-secondary-C12:0(2-OH)|GlcNII-C3prime-C10:0-secondary-C16:0|no AraN [extracellular]
   Genes: PA1343
   Note: PROTEIN_ASSOCIATION: PagP
PROTEIN_CLASS: 2.3.1.-
SOURCE: Curation
DGR: null
DGR_ERROR: null
KEGG: null
METACYC: null
BIGG: null
IMO1056: null
KEGG_PATHWAY: null
METACYC_PATHWAY: null
MODELSEED_PATHWAY: null
REFERENCES: null

668. Lipid A GlcNI C3 C10:0(3-OH) hydrolysis
   H2O [periplasm] + Pseudomonas aeruginosa LPS common antigen||modified Lipid A|GlcNI-C2-C12:0-secondary-C12:0(2-OH)|GlcNI-C3-C10:0|GlcNII-C2prime-C12:0-secondary-C12:0(2-OH)|GlcNII-C3prime-C10:0-secondary-C16:0|no AraN [extracellular] -> H+ [periplasm] + Pseudomonas aeruginosa LPS common antigen||modified Lipid A|GlcNI-C2-C12:0-secondary-C12:0(2-OH)|GlcNI-C3|GlcNII-C2prime-C12:0-secondary-C12:0(2-OH)|GlcNII-C3prime-C10:0-secondary-C16:0|no AraN [extracellular] + (R)-3-hydroxydecanoate [periplasm]
   Genes: pagL [PA4661]
   Note: PROTEIN_ASSOCIATION: PagL
PROTEIN_CLASS: 3.1.-.-
SOURCE: Curation
DGR: null
DGR_ERROR: null
KEGG: null
METACYC: null
BIGG: null
IMO1056: null
KEGG_PATHWAY: null
METACYC_PATHWAY: null
MODELSEED_PATHWAY: null
REFERENCES: null

669. Lipid A GlcNII C3-prime palmitoyltransferase (PG, outer leaflet of ourter membrane)
   Phosphatidylglycerol dihexadecanoyl [periplasm] + Pseudomonas aeruginosa LPS common antigen||modified Lipid A|GlcNI-C2-C12:0-secondary-C12:0(2-OH)|GlcNI-C3-C10:0|GlcNII-C2prime-C12:0-secondary-C12:0(2-OH)|GlcNII-C3prime-C10:0|no AraN [extracellular] -> 2-Acyl-sn-glycero-3-phosphoglycerol hexadecanoyl [periplasm] + Pseudomonas aeruginosa LPS common antigen||modified Lipid A|GlcNI-C2-C12:0-secondary-C12:0(2-OH)|GlcNI-C3-C10:0|GlcNII-C2prime-C12:0-secondary-C12:0(2-OH)|GlcNII-C3prime-C10:0-secondary-C16:0|no AraN [extracellular]
   Genes: PA1343
   Note: PROTEIN_ASSOCIATION: PagP
PROTEIN_CLASS: 2.3.1.-
SOURCE: Curation
DGR: null
DGR_ERROR: null
KEGG: null
METACYC: null
BIGG: null
IMO1056: null
KEGG_PATHWAY: null
METACYC_PATHWAY: null
MODELSEED_PATHWAY: null
REFERENCES: null

670. Lipid A GlcNII C3-prime palmitoyltransferase (PC, outer leaflet of ourter membrane)
   Pseudomonas aeruginosa LPS common antigen||modified Lipid A|GlcNI-C2-C12:0-secondary-C12:0(2-OH)|GlcNI-C3-C10:0|GlcNII-C2prime-C12:0-secondary-C12:0(2-OH)|GlcNII-C3prime-C10:0|no AraN [extracellular] + 1,2-Dihexadecanoyl-sn-glycero-3-phosphocholine [periplasm] -> Pseudomonas aeruginosa LPS common antigen||modified Lipid A|GlcNI-C2-C12:0-secondary-C12:0(2-OH)|GlcNI-C3-C10:0|GlcNII-C2prime-C12:0-secondary-C12:0(2-OH)|GlcNII-C3prime-C10:0-secondary-C16:0|no AraN [extracellular] + 2-Acyl-sn-glycero-3-phosphocholine hexadecanoyl [periplasm]
   Genes: PA1343
   Note: PROTEIN_ASSOCIATION: PagP
PROTEIN_CLASS: 2.3.1.-
SOURCE: Curation
DGR: null
DGR_ERROR: null
KEGG: null
METACYC: null
BIGG: null
IMO1056: null
KEGG_PATHWAY: null
METACYC_PATHWAY: null
MODELSEED_PATHWAY: null
REFERENCES: null

671. Lipid A GlcNII C3-prime palmitoyltransferase (PE, outer leaflet of ourter membrane)
   phosphatidylethanolamine dihexadecanoyl [periplasm] + Pseudomonas aeruginosa LPS common antigen||modified Lipid A|GlcNI-C2-C12:0-secondary-C12:0(2-OH)|GlcNI-C3-C10:0|GlcNII-C2prime-C12:0|GlcNII-C3prime-C10:0|GlcNI-C1-AraN GlcNII-C1prime-AraN [extracellular] -> 2-Acyl-sn-glycero-3-phosphoethanolamine (n-C16:0) [periplasm] + Pseudomonas aeruginosa LPS common antigen||modified Lipid A|GlcNI-C2-C12:0-secondary-C12:0(2-OH)|GlcNI-C3-C10:0|GlcNII-C2prime-C12:0|GlcNII-C3prime-C10:0-secondary-C16:0|GlcNI-C1-AraN GlcNII-C1prime-AraN [extracellular]
   Genes: PA1343
   Note: PROTEIN_ASSOCIATION: PagP
PROTEIN_CLASS: 2.3.1.-
SOURCE: Curation
DGR: null
DGR_ERROR: null
KEGG: null
METACYC: null
BIGG: null
IMO1056: null
KEGG_PATHWAY: null
METACYC_PATHWAY: null
MODELSEED_PATHWAY: null
REFERENCES: null

672. Lipid A GlcNI C3 C10:0(3-OH) hydrolysis
   H2O [periplasm] + Pseudomonas aeruginosa LPS common antigen||modified Lipid A|GlcNI-C2-C12:0-secondary-C12:0(2-OH)|GlcNI-C3-C10:0|GlcNII-C2prime-C12:0|GlcNII-C3prime-C10:0-secondary-C16:0|GlcNI-C1-AraN GlcNII-C1prime-AraN [extracellular] -> H+ [periplasm] + Pseudomonas aeruginosa LPS common antigen||modified Lipid A|GlcNI-C2-C12:0-secondary-C12:0(2-OH)|GlcNI-C3|GlcNII-C2prime-C12:0|GlcNII-C3prime-C10:0-secondary-C16:0|GlcNI-C1-AraN GlcNII-C1prime-AraN [extracellular] + (R)-3-hydroxydecanoate [periplasm]
   Genes: pagL [PA4661]
   Note: PROTEIN_ASSOCIATION: PagL
PROTEIN_CLASS: 3.1.-.-
SOURCE: Curation
DGR: null
DGR_ERROR: null
KEGG: null
METACYC: null
BIGG: null
IMO1056: null
KEGG_PATHWAY: null
METACYC_PATHWAY: null
MODELSEED_PATHWAY: null
REFERENCES: null

673. Lipid A GlcNII C3-prime palmitoyltransferase (PG, outer leaflet of ourter membrane)
   Phosphatidylglycerol dihexadecanoyl [periplasm] + Pseudomonas aeruginosa LPS common antigen||modified Lipid A|GlcNI-C2-C12:0-secondary-C12:0(2-OH)|GlcNI-C3-C10:0|GlcNII-C2prime-C12:0|GlcNII-C3prime-C10:0|GlcNI-C1-AraN GlcNII-C1prime-AraN [extracellular] -> 2-Acyl-sn-glycero-3-phosphoglycerol hexadecanoyl [periplasm] + Pseudomonas aeruginosa LPS common antigen||modified Lipid A|GlcNI-C2-C12:0-secondary-C12:0(2-OH)|GlcNI-C3-C10:0|GlcNII-C2prime-C12:0|GlcNII-C3prime-C10:0-secondary-C16:0|GlcNI-C1-AraN GlcNII-C1prime-AraN [extracellular]
   Genes: PA1343
   Note: PROTEIN_ASSOCIATION: PagP
PROTEIN_CLASS: 2.3.1.-
SOURCE: Curation
DGR: null
DGR_ERROR: null
KEGG: null
METACYC: null
BIGG: null
IMO1056: null
KEGG_PATHWAY: null
METACYC_PATHWAY: null
MODELSEED_PATHWAY: null
REFERENCES: null

674. Lipid A GlcNII C3-prime palmitoyltransferase (PC, outer leaflet of ourter membrane)
   Pseudomonas aeruginosa LPS common antigen||modified Lipid A|GlcNI-C2-C12:0-secondary-C12:0(2-OH)|GlcNI-C3-C10:0|GlcNII-C2prime-C12:0|GlcNII-C3prime-C10:0|GlcNI-C1-AraN GlcNII-C1prime-AraN [extracellular] + 1,2-Dihexadecanoyl-sn-glycero-3-phosphocholine [periplasm] -> Pseudomonas aeruginosa LPS common antigen||modified Lipid A|GlcNI-C2-C12:0-secondary-C12:0(2-OH)|GlcNI-C3-C10:0|GlcNII-C2prime-C12:0|GlcNII-C3prime-C10:0-secondary-C16:0|GlcNI-C1-AraN GlcNII-C1prime-AraN [extracellular] + 2-Acyl-sn-glycero-3-phosphocholine hexadecanoyl [periplasm]
   Genes: PA1343
   Note: PROTEIN_ASSOCIATION: PagP
PROTEIN_CLASS: 2.3.1.-
SOURCE: Curation
DGR: null
DGR_ERROR: null
KEGG: null
METACYC: null
BIGG: null
IMO1056: null
KEGG_PATHWAY: null
METACYC_PATHWAY: null
MODELSEED_PATHWAY: null
REFERENCES: null

675. Lipid A GlcNII C3-prime palmitoyltransferase (PE, outer leaflet of ourter membrane)
   phosphatidylethanolamine dihexadecanoyl [periplasm] + Pseudomonas aeruginosa LPS common antigen||modified Lipid A|GlcNI-C2-C12:0-secondary-C12:0(2-OH)|GlcNI-C3-C10:0|GlcNII-C2prime-C12:0-secondary-C12:0|GlcNII-C3prime-C10:0|no AraN [extracellular] -> 2-Acyl-sn-glycero-3-phosphoethanolamine (n-C16:0) [periplasm] + Pseudomonas aeruginosa LPS common antigen||modified Lipid A|GlcNI-C2-C12:0-secondary-C12:0(2-OH)|GlcNI-C3-C10:0|GlcNII-C2prime-C12:0-secondary-C12:0|GlcNII-C3prime-C10:0-secondary-C16:0|no AraN [extracellular]
   Genes: PA1343
   Note: PROTEIN_ASSOCIATION: PagP
PROTEIN_CLASS: 2.3.1.-
SOURCE: Curation
DGR: null
DGR_ERROR: null
KEGG: null
METACYC: null
BIGG: null
IMO1056: null
KEGG_PATHWAY: null
METACYC_PATHWAY: null
MODELSEED_PATHWAY: null
REFERENCES: null

676. Lipid A GlcNI C3 C10:0(3-OH) hydrolysis
   H2O [periplasm] + Pseudomonas aeruginosa LPS common antigen||modified Lipid A|GlcNI-C2-C12:0-secondary-C12:0(2-OH)|GlcNI-C3-C10:0|GlcNII-C2prime-C12:0-secondary-C12:0|GlcNII-C3prime-C10:0-secondary-C16:0|no AraN [extracellular] -> H+ [periplasm] + Pseudomonas aeruginosa LPS common antigen||modified Lipid A|GlcNI-C2-C12:0-secondary-C12:0(2-OH)|GlcNI-C3|GlcNII-C2prime-C12:0-secondary-C12:0|GlcNII-C3prime-C10:0-secondary-C16:0|no AraN [extracellular] + (R)-3-hydroxydecanoate [periplasm]
   Genes: pagL [PA4661]
   Note: PROTEIN_ASSOCIATION: PagL
PROTEIN_CLASS: 3.1.-.-
SOURCE: Curation
DGR: null
DGR_ERROR: null
KEGG: null
METACYC: null
BIGG: null
IMO1056: null
KEGG_PATHWAY: null
METACYC_PATHWAY: null
MODELSEED_PATHWAY: null
REFERENCES: null

677. Lipid A GlcNII C3-prime palmitoyltransferase (PG, outer leaflet of ourter membrane)
   Phosphatidylglycerol dihexadecanoyl [periplasm] + Pseudomonas aeruginosa LPS common antigen||modified Lipid A|GlcNI-C2-C12:0-secondary-C12:0(2-OH)|GlcNI-C3-C10:0|GlcNII-C2prime-C12:0-secondary-C12:0|GlcNII-C3prime-C10:0|no AraN [extracellular] -> 2-Acyl-sn-glycero-3-phosphoglycerol hexadecanoyl [periplasm] + Pseudomonas aeruginosa LPS common antigen||modified Lipid A|GlcNI-C2-C12:0-secondary-C12:0(2-OH)|GlcNI-C3-C10:0|GlcNII-C2prime-C12:0-secondary-C12:0|GlcNII-C3prime-C10:0-secondary-C16:0|no AraN [extracellular]
   Genes: PA1343
   Note: PROTEIN_ASSOCIATION: PagP
PROTEIN_CLASS: 2.3.1.-
SOURCE: Curation
DGR: null
DGR_ERROR: null
KEGG: null
METACYC: null
BIGG: null
IMO1056: null
KEGG_PATHWAY: null
METACYC_PATHWAY: null
MODELSEED_PATHWAY: null
REFERENCES: null

678. Lipid A GlcNII C3-prime palmitoyltransferase (PC, outer leaflet of ourter membrane)
   Pseudomonas aeruginosa LPS common antigen||modified Lipid A|GlcNI-C2-C12:0-secondary-C12:0(2-OH)|GlcNI-C3-C10:0|GlcNII-C2prime-C12:0-secondary-C12:0|GlcNII-C3prime-C10:0|no AraN [extracellular] + 1,2-Dihexadecanoyl-sn-glycero-3-phosphocholine [periplasm] -> Pseudomonas aeruginosa LPS common antigen||modified Lipid A|GlcNI-C2-C12:0-secondary-C12:0(2-OH)|GlcNI-C3-C10:0|GlcNII-C2prime-C12:0-secondary-C12:0|GlcNII-C3prime-C10:0-secondary-C16:0|no AraN [extracellular] + 2-Acyl-sn-glycero-3-phosphocholine hexadecanoyl [periplasm]
   Genes: PA1343
   Note: PROTEIN_ASSOCIATION: PagP
PROTEIN_CLASS: 2.3.1.-
SOURCE: Curation
DGR: null
DGR_ERROR: null
KEGG: null
METACYC: null
BIGG: null
IMO1056: null
KEGG_PATHWAY: null
METACYC_PATHWAY: null
MODELSEED_PATHWAY: null
REFERENCES: null

679. Lipid A GlcNII C3-prime palmitoyltransferase (PE, outer leaflet of ourter membrane)
   phosphatidylethanolamine dihexadecanoyl [periplasm] + Pseudomonas aeruginosa LPS common antigen||modified Lipid A|GlcNI-C2-C12:0-secondary-C12:0(2-OH)|GlcNI-C3-C10:0|GlcNII-C2prime-C12:0|GlcNII-C3prime-C10:0|GlcNII-C1prime-AraN [extracellular] -> 2-Acyl-sn-glycero-3-phosphoethanolamine (n-C16:0) [periplasm] + Pseudomonas aeruginosa LPS common antigen||modified Lipid A|GlcNI-C2-C12:0-secondary-C12:0(2-OH)|GlcNI-C3-C10:0|GlcNII-C2prime-C12:0|GlcNII-C3prime-C10:0-secondary-C16:0|GlcNII-C1prime-AraN [extracellular]
   Genes: PA1343
   Note: PROTEIN_ASSOCIATION: PagP
PROTEIN_CLASS: 2.3.1.-
SOURCE: Curation
DGR: null
DGR_ERROR: null
KEGG: null
METACYC: null
BIGG: null
IMO1056: null
KEGG_PATHWAY: null
METACYC_PATHWAY: null
MODELSEED_PATHWAY: null
REFERENCES: null

680. Lipid A GlcNI C3 C10:0(3-OH) hydrolysis
   H2O [periplasm] + Pseudomonas aeruginosa LPS common antigen||modified Lipid A|GlcNI-C2-C12:0-secondary-C12:0(2-OH)|GlcNI-C3-C10:0|GlcNII-C2prime-C12:0|GlcNII-C3prime-C10:0-secondary-C16:0|GlcNII-C1prime-AraN [extracellular] -> H+ [periplasm] + Pseudomonas aeruginosa LPS common antigen||modified Lipid A|GlcNI-C2-C12:0-secondary-C12:0(2-OH)|GlcNI-C3|GlcNII-C2prime-C12:0|GlcNII-C3prime-C10:0-secondary-C16:0|GlcNII-C1prime-AraN [extracellular] + (R)-3-hydroxydecanoate [periplasm]
   Genes: pagL [PA4661]
   Note: PROTEIN_ASSOCIATION: PagL
PROTEIN_CLASS: 3.1.-.-
SOURCE: Curation
DGR: null
DGR_ERROR: null
KEGG: null
METACYC: null
BIGG: null
IMO1056: null
KEGG_PATHWAY: null
METACYC_PATHWAY: null
MODELSEED_PATHWAY: null
REFERENCES: null

681. Lipid A GlcNII C3-prime palmitoyltransferase (PG, outer leaflet of ourter membrane)
   Phosphatidylglycerol dihexadecanoyl [periplasm] + Pseudomonas aeruginosa LPS common antigen||modified Lipid A|GlcNI-C2-C12:0-secondary-C12:0(2-OH)|GlcNI-C3-C10:0|GlcNII-C2prime-C12:0|GlcNII-C3prime-C10:0|GlcNII-C1prime-AraN [extracellular] -> 2-Acyl-sn-glycero-3-phosphoglycerol hexadecanoyl [periplasm] + Pseudomonas aeruginosa LPS common antigen||modified Lipid A|GlcNI-C2-C12:0-secondary-C12:0(2-OH)|GlcNI-C3-C10:0|GlcNII-C2prime-C12:0|GlcNII-C3prime-C10:0-secondary-C16:0|GlcNII-C1prime-AraN [extracellular]
   Genes: PA1343
   Note: PROTEIN_ASSOCIATION: PagP
PROTEIN_CLASS: 2.3.1.-
SOURCE: Curation
DGR: null
DGR_ERROR: null
KEGG: null
METACYC: null
BIGG: null
IMO1056: null
KEGG_PATHWAY: null
METACYC_PATHWAY: null
MODELSEED_PATHWAY: null
REFERENCES: null

682. Lipid A GlcNII C3-prime palmitoyltransferase (PC, outer leaflet of ourter membrane)
   Pseudomonas aeruginosa LPS common antigen||modified Lipid A|GlcNI-C2-C12:0-secondary-C12:0(2-OH)|GlcNI-C3-C10:0|GlcNII-C2prime-C12:0|GlcNII-C3prime-C10:0|GlcNII-C1prime-AraN [extracellular] + 1,2-Dihexadecanoyl-sn-glycero-3-phosphocholine [periplasm] -> Pseudomonas aeruginosa LPS common antigen||modified Lipid A|GlcNI-C2-C12:0-secondary-C12:0(2-OH)|GlcNI-C3-C10:0|GlcNII-C2prime-C12:0|GlcNII-C3prime-C10:0-secondary-C16:0|GlcNII-C1prime-AraN [extracellular] + 2-Acyl-sn-glycero-3-phosphocholine hexadecanoyl [periplasm]
   Genes: PA1343
   Note: PROTEIN_ASSOCIATION: PagP
PROTEIN_CLASS: 2.3.1.-
SOURCE: Curation
DGR: null
DGR_ERROR: null
KEGG: null
METACYC: null
BIGG: null
IMO1056: null
KEGG_PATHWAY: null
METACYC_PATHWAY: null
MODELSEED_PATHWAY: null
REFERENCES: null

683. Lipid A GlcNII C3-prime palmitoyltransferase (PE, outer leaflet of ourter membrane)
   phosphatidylethanolamine dihexadecanoyl [periplasm] + Pseudomonas aeruginosa LPS common antigen||modified Lipid A|GlcNI-C2-C12:0|GlcNI-C3-C10:0|GlcNII-C2prime-C12:0-secondary-C12:0(2-OH)|GlcNII-C3prime-C10:0|GlcNII-C1prime-AraN [extracellular] -> 2-Acyl-sn-glycero-3-phosphoethanolamine (n-C16:0) [periplasm] + Pseudomonas aeruginosa LPS common antigen||modified Lipid A|GlcNI-C2-C12:0|GlcNI-C3-C10:0|GlcNII-C2prime-C12:0-secondary-C12:0(2-OH)|GlcNII-C3prime-C10:0-secondary-C16:0|GlcNII-C1prime-AraN [extracellular]
   Genes: PA1343
   Note: PROTEIN_ASSOCIATION: PagP
PROTEIN_CLASS: 2.3.1.-
SOURCE: Curation
DGR: null
DGR_ERROR: null
KEGG: null
METACYC: null
BIGG: null
IMO1056: null
KEGG_PATHWAY: null
METACYC_PATHWAY: null
MODELSEED_PATHWAY: null
REFERENCES: null

684. Lipid A GlcNI C3 C10:0(3-OH) hydrolysis
   H2O [periplasm] + Pseudomonas aeruginosa LPS common antigen||modified Lipid A|GlcNI-C2-C12:0|GlcNI-C3-C10:0|GlcNII-C2prime-C12:0-secondary-C12:0(2-OH)|GlcNII-C3prime-C10:0-secondary-C16:0|GlcNII-C1prime-AraN [extracellular] -> H+ [periplasm] + Pseudomonas aeruginosa LPS common antigen||modified Lipid A|GlcNI-C2-C12:0|GlcNI-C3|GlcNII-C2prime-C12:0-secondary-C12:0(2-OH)|GlcNII-C3prime-C10:0-secondary-C16:0|GlcNII-C1prime-AraN [extracellular] + (R)-3-hydroxydecanoate [periplasm]
   Genes: pagL [PA4661]
   Note: PROTEIN_ASSOCIATION: PagL
PROTEIN_CLASS: 3.1.-.-
SOURCE: Curation
DGR: null
DGR_ERROR: null
KEGG: null
METACYC: null
BIGG: null
IMO1056: null
KEGG_PATHWAY: null
METACYC_PATHWAY: null
MODELSEED_PATHWAY: null
REFERENCES: null

685. Lipid A GlcNII C3-prime palmitoyltransferase (PG, outer leaflet of ourter membrane)
   Phosphatidylglycerol dihexadecanoyl [periplasm] + Pseudomonas aeruginosa LPS common antigen||modified Lipid A|GlcNI-C2-C12:0|GlcNI-C3-C10:0|GlcNII-C2prime-C12:0-secondary-C12:0(2-OH)|GlcNII-C3prime-C10:0|GlcNII-C1prime-AraN [extracellular] -> 2-Acyl-sn-glycero-3-phosphoglycerol hexadecanoyl [periplasm] + Pseudomonas aeruginosa LPS common antigen||modified Lipid A|GlcNI-C2-C12:0|GlcNI-C3-C10:0|GlcNII-C2prime-C12:0-secondary-C12:0(2-OH)|GlcNII-C3prime-C10:0-secondary-C16:0|GlcNII-C1prime-AraN [extracellular]
   Genes: PA1343
   Note: PROTEIN_ASSOCIATION: PagP
PROTEIN_CLASS: 2.3.1.-
SOURCE: Curation
DGR: null
DGR_ERROR: null
KEGG: null
METACYC: null
BIGG: null
IMO1056: null
KEGG_PATHWAY: null
METACYC_PATHWAY: null
MODELSEED_PATHWAY: null
REFERENCES: null

686. Lipid A GlcNII C3-prime palmitoyltransferase (PC, outer leaflet of ourter membrane)
   Pseudomonas aeruginosa LPS common antigen||modified Lipid A|GlcNI-C2-C12:0|GlcNI-C3-C10:0|GlcNII-C2prime-C12:0-secondary-C12:0(2-OH)|GlcNII-C3prime-C10:0|GlcNII-C1prime-AraN [extracellular] + 1,2-Dihexadecanoyl-sn-glycero-3-phosphocholine [periplasm] -> Pseudomonas aeruginosa LPS common antigen||modified Lipid A|GlcNI-C2-C12:0|GlcNI-C3-C10:0|GlcNII-C2prime-C12:0-secondary-C12:0(2-OH)|GlcNII-C3prime-C10:0-secondary-C16:0|GlcNII-C1prime-AraN [extracellular] + 2-Acyl-sn-glycero-3-phosphocholine hexadecanoyl [periplasm]
   Genes: PA1343
   Note: PROTEIN_ASSOCIATION: PagP
PROTEIN_CLASS: 2.3.1.-
SOURCE: Curation
DGR: null
DGR_ERROR: null
KEGG: null
METACYC: null
BIGG: null
IMO1056: null
KEGG_PATHWAY: null
METACYC_PATHWAY: null
MODELSEED_PATHWAY: null
REFERENCES: null

687. Lipid A GlcNII C3-prime palmitoyltransferase (PE, outer leaflet of ourter membrane)
   phosphatidylethanolamine dihexadecanoyl [periplasm] + Pseudomonas aeruginosa LPS common antigen||modified Lipid A|GlcNI-C2-C12:0|GlcNI-C3-C10:0|GlcNII-C2prime-C12:0-secondary-C12:0|GlcNII-C3prime-C10:0|GlcNI-C1-AraN [extracellular] -> 2-Acyl-sn-glycero-3-phosphoethanolamine (n-C16:0) [periplasm] + Pseudomonas aeruginosa LPS common antigen||modified Lipid A|GlcNI-C2-C12:0|GlcNI-C3-C10:0|GlcNII-C2prime-C12:0-secondary-C12:0|GlcNII-C3prime-C10:0-secondary-C16:0|GlcNI-C1-AraN [extracellular]
   Genes: PA1343
   Note: PROTEIN_ASSOCIATION: PagP
PROTEIN_CLASS: 2.3.1.-
SOURCE: Curation
DGR: null
DGR_ERROR: null
KEGG: null
METACYC: null
BIGG: null
IMO1056: null
KEGG_PATHWAY: null
METACYC_PATHWAY: null
MODELSEED_PATHWAY: null
REFERENCES: null

688. Lipid A GlcNI C3 C10:0(3-OH) hydrolysis
   H2O [periplasm] + Pseudomonas aeruginosa LPS common antigen||modified Lipid A|GlcNI-C2-C12:0|GlcNI-C3-C10:0|GlcNII-C2prime-C12:0-secondary-C12:0|GlcNII-C3prime-C10:0-secondary-C16:0|GlcNI-C1-AraN [extracellular] -> H+ [periplasm] + Pseudomonas aeruginosa LPS common antigen||modified Lipid A|GlcNI-C2-C12:0|GlcNI-C3|GlcNII-C2prime-C12:0-secondary-C12:0|GlcNII-C3prime-C10:0-secondary-C16:0|GlcNI-C1-AraN [extracellular] + (R)-3-hydroxydecanoate [periplasm]
   Genes: pagL [PA4661]
   Note: PROTEIN_ASSOCIATION: PagL
PROTEIN_CLASS: 3.1.-.-
SOURCE: Curation
DGR: null
DGR_ERROR: null
KEGG: null
METACYC: null
BIGG: null
IMO1056: null
KEGG_PATHWAY: null
METACYC_PATHWAY: null
MODELSEED_PATHWAY: null
REFERENCES: null

689. Lipid A GlcNII C3-prime palmitoyltransferase (PG, outer leaflet of ourter membrane)
   Phosphatidylglycerol dihexadecanoyl [periplasm] + Pseudomonas aeruginosa LPS common antigen||modified Lipid A|GlcNI-C2-C12:0|GlcNI-C3-C10:0|GlcNII-C2prime-C12:0-secondary-C12:0|GlcNII-C3prime-C10:0|GlcNI-C1-AraN [extracellular] -> 2-Acyl-sn-glycero-3-phosphoglycerol hexadecanoyl [periplasm] + Pseudomonas aeruginosa LPS common antigen||modified Lipid A|GlcNI-C2-C12:0|GlcNI-C3-C10:0|GlcNII-C2prime-C12:0-secondary-C12:0|GlcNII-C3prime-C10:0-secondary-C16:0|GlcNI-C1-AraN [extracellular]
   Genes: PA1343
   Note: PROTEIN_ASSOCIATION: PagP
PROTEIN_CLASS: 2.3.1.-
SOURCE: Curation
DGR: null
DGR_ERROR: null
KEGG: null
METACYC: null
BIGG: null
IMO1056: null
KEGG_PATHWAY: null
METACYC_PATHWAY: null
MODELSEED_PATHWAY: null
REFERENCES: null

690. Lipid A GlcNII C3-prime palmitoyltransferase (PC, outer leaflet of ourter membrane)
   Pseudomonas aeruginosa LPS common antigen||modified Lipid A|GlcNI-C2-C12:0|GlcNI-C3-C10:0|GlcNII-C2prime-C12:0-secondary-C12:0|GlcNII-C3prime-C10:0|GlcNI-C1-AraN [extracellular] + 1,2-Dihexadecanoyl-sn-glycero-3-phosphocholine [periplasm] -> Pseudomonas aeruginosa LPS common antigen||modified Lipid A|GlcNI-C2-C12:0|GlcNI-C3-C10:0|GlcNII-C2prime-C12:0-secondary-C12:0|GlcNII-C3prime-C10:0-secondary-C16:0|GlcNI-C1-AraN [extracellular] + 2-Acyl-sn-glycero-3-phosphocholine hexadecanoyl [periplasm]
   Genes: PA1343
   Note: PROTEIN_ASSOCIATION: PagP
PROTEIN_CLASS: 2.3.1.-
SOURCE: Curation
DGR: null
DGR_ERROR: null
KEGG: null
METACYC: null
BIGG: null
IMO1056: null
KEGG_PATHWAY: null
METACYC_PATHWAY: null
MODELSEED_PATHWAY: null
REFERENCES: null

691. Lipid A GlcNII C3-prime palmitoyltransferase (PE, outer leaflet of ourter membrane)
   phosphatidylethanolamine dihexadecanoyl [periplasm] + Pseudomonas aeruginosa LPS common antigen||modified Lipid A|GlcNI-C2-C12:0-secondary-C12:0(2-OH)|GlcNI-C3-C10:0|GlcNII-C2prime-C12:0-secondary-C12:0(2-OH)|GlcNII-C3prime-C10:0|GlcNI-C1-AraN [extracellular] -> 2-Acyl-sn-glycero-3-phosphoethanolamine (n-C16:0) [periplasm] + Pseudomonas aeruginosa LPS common antigen||modified Lipid A|GlcNI-C2-C12:0-secondary-C12:0(2-OH)|GlcNI-C3-C10:0|GlcNII-C2prime-C12:0-secondary-C12:0(2-OH)|GlcNII-C3prime-C10:0-secondary-C16:0|GlcNI-C1-AraN [extracellular]
   Genes: PA1343
   Note: PROTEIN_ASSOCIATION: PagP
PROTEIN_CLASS: 2.3.1.-
SOURCE: Curation
DGR: null
DGR_ERROR: null
KEGG: null
METACYC: null
BIGG: null
IMO1056: null
KEGG_PATHWAY: null
METACYC_PATHWAY: null
MODELSEED_PATHWAY: null
REFERENCES: null

692. Lipid A GlcNI C3 C10:0(3-OH) hydrolysis
   H2O [periplasm] + Pseudomonas aeruginosa LPS common antigen||modified Lipid A|GlcNI-C2-C12:0-secondary-C12:0(2-OH)|GlcNI-C3-C10:0|GlcNII-C2prime-C12:0-secondary-C12:0(2-OH)|GlcNII-C3prime-C10:0-secondary-C16:0|GlcNI-C1-AraN [extracellular] -> H+ [periplasm] + Pseudomonas aeruginosa LPS common antigen||modified Lipid A|GlcNI-C2-C12:0-secondary-C12:0(2-OH)|GlcNI-C3|GlcNII-C2prime-C12:0-secondary-C12:0(2-OH)|GlcNII-C3prime-C10:0-secondary-C16:0|GlcNI-C1-AraN [extracellular] + (R)-3-hydroxydecanoate [periplasm]
   Genes: pagL [PA4661]
   Note: PROTEIN_ASSOCIATION: PagL
PROTEIN_CLASS: 3.1.-.-
SOURCE: Curation
DGR: null
DGR_ERROR: null
KEGG: null
METACYC: null
BIGG: null
IMO1056: null
KEGG_PATHWAY: null
METACYC_PATHWAY: null
MODELSEED_PATHWAY: null
REFERENCES: null

693. Lipid A GlcNII C3-prime palmitoyltransferase (PG, outer leaflet of ourter membrane)
   Phosphatidylglycerol dihexadecanoyl [periplasm] + Pseudomonas aeruginosa LPS common antigen||modified Lipid A|GlcNI-C2-C12:0-secondary-C12:0(2-OH)|GlcNI-C3-C10:0|GlcNII-C2prime-C12:0-secondary-C12:0(2-OH)|GlcNII-C3prime-C10:0|GlcNI-C1-AraN [extracellular] -> 2-Acyl-sn-glycero-3-phosphoglycerol hexadecanoyl [periplasm] + Pseudomonas aeruginosa LPS common antigen||modified Lipid A|GlcNI-C2-C12:0-secondary-C12:0(2-OH)|GlcNI-C3-C10:0|GlcNII-C2prime-C12:0-secondary-C12:0(2-OH)|GlcNII-C3prime-C10:0-secondary-C16:0|GlcNI-C1-AraN [extracellular]
   Genes: PA1343
   Note: PROTEIN_ASSOCIATION: PagP
PROTEIN_CLASS: 2.3.1.-
SOURCE: Curation
DGR: null
DGR_ERROR: null
KEGG: null
METACYC: null
BIGG: null
IMO1056: null
KEGG_PATHWAY: null
METACYC_PATHWAY: null
MODELSEED_PATHWAY: null
REFERENCES: null

694. Lipid A GlcNII C3-prime palmitoyltransferase (PC, outer leaflet of ourter membrane)
   Pseudomonas aeruginosa LPS common antigen||modified Lipid A|GlcNI-C2-C12:0-secondary-C12:0(2-OH)|GlcNI-C3-C10:0|GlcNII-C2prime-C12:0-secondary-C12:0(2-OH)|GlcNII-C3prime-C10:0|GlcNI-C1-AraN [extracellular] + 1,2-Dihexadecanoyl-sn-glycero-3-phosphocholine [periplasm] -> Pseudomonas aeruginosa LPS common antigen||modified Lipid A|GlcNI-C2-C12:0-secondary-C12:0(2-OH)|GlcNI-C3-C10:0|GlcNII-C2prime-C12:0-secondary-C12:0(2-OH)|GlcNII-C3prime-C10:0-secondary-C16:0|GlcNI-C1-AraN [extracellular] + 2-Acyl-sn-glycero-3-phosphocholine hexadecanoyl [periplasm]
   Genes: PA1343
   Note: PROTEIN_ASSOCIATION: PagP
PROTEIN_CLASS: 2.3.1.-
SOURCE: Curation
DGR: null
DGR_ERROR: null
KEGG: null
METACYC: null
BIGG: null
IMO1056: null
KEGG_PATHWAY: null
METACYC_PATHWAY: null
MODELSEED_PATHWAY: null
REFERENCES: null

695. Lipid A GlcNII C3-prime palmitoyltransferase (PE, outer leaflet of ourter membrane)
   phosphatidylethanolamine dihexadecanoyl [periplasm] + Pseudomonas aeruginosa LPS common antigen||modified Lipid A|GlcNI-C2-C12:0-secondary-C12:0|GlcNI-C3-C10:0|GlcNII-C2prime-C12:0-secondary-C12:0(2-OH)|GlcNII-C3prime-C10:0|no AraN [extracellular] -> 2-Acyl-sn-glycero-3-phosphoethanolamine (n-C16:0) [periplasm] + Pseudomonas aeruginosa LPS common antigen||modified Lipid A|GlcNI-C2-C12:0-secondary-C12:0|GlcNI-C3-C10:0|GlcNII-C2prime-C12:0-secondary-C12:0(2-OH)|GlcNII-C3prime-C10:0-secondary-C16:0|no AraN [extracellular]
   Genes: PA1343
   Note: PROTEIN_ASSOCIATION: PagP
PROTEIN_CLASS: 2.3.1.-
SOURCE: Curation
DGR: null
DGR_ERROR: null
KEGG: null
METACYC: null
BIGG: null
IMO1056: null
KEGG_PATHWAY: null
METACYC_PATHWAY: null
MODELSEED_PATHWAY: null
REFERENCES: null

696. Lipid A GlcNI C3 C10:0(3-OH) hydrolysis
   H2O [periplasm] + Pseudomonas aeruginosa LPS common antigen||modified Lipid A|GlcNI-C2-C12:0-secondary-C12:0|GlcNI-C3-C10:0|GlcNII-C2prime-C12:0-secondary-C12:0(2-OH)|GlcNII-C3prime-C10:0-secondary-C16:0|no AraN [extracellular] -> H+ [periplasm] + Pseudomonas aeruginosa LPS common antigen||modified Lipid A|GlcNI-C2-C12:0-secondary-C12:0|GlcNI-C3|GlcNII-C2prime-C12:0-secondary-C12:0(2-OH)|GlcNII-C3prime-C10:0-secondary-C16:0|no AraN [extracellular] + (R)-3-hydroxydecanoate [periplasm]
   Genes: pagL [PA4661]
   Note: PROTEIN_ASSOCIATION: PagL
PROTEIN_CLASS: 3.1.-.-
SOURCE: Curation
DGR: null
DGR_ERROR: null
KEGG: null
METACYC: null
BIGG: null
IMO1056: null
KEGG_PATHWAY: null
METACYC_PATHWAY: null
MODELSEED_PATHWAY: null
REFERENCES: null

697. Lipid A GlcNII C3-prime palmitoyltransferase (PG, outer leaflet of ourter membrane)
   Phosphatidylglycerol dihexadecanoyl [periplasm] + Pseudomonas aeruginosa LPS common antigen||modified Lipid A|GlcNI-C2-C12:0-secondary-C12:0|GlcNI-C3-C10:0|GlcNII-C2prime-C12:0-secondary-C12:0(2-OH)|GlcNII-C3prime-C10:0|no AraN [extracellular] -> 2-Acyl-sn-glycero-3-phosphoglycerol hexadecanoyl [periplasm] + Pseudomonas aeruginosa LPS common antigen||modified Lipid A|GlcNI-C2-C12:0-secondary-C12:0|GlcNI-C3-C10:0|GlcNII-C2prime-C12:0-secondary-C12:0(2-OH)|GlcNII-C3prime-C10:0-secondary-C16:0|no AraN [extracellular]
   Genes: PA1343
   Note: PROTEIN_ASSOCIATION: PagP
PROTEIN_CLASS: 2.3.1.-
SOURCE: Curation
DGR: null
DGR_ERROR: null
KEGG: null
METACYC: null
BIGG: null
IMO1056: null
KEGG_PATHWAY: null
METACYC_PATHWAY: null
MODELSEED_PATHWAY: null
REFERENCES: null

698. Lipid A GlcNII C3-prime palmitoyltransferase (PC, outer leaflet of ourter membrane)
   Pseudomonas aeruginosa LPS common antigen||modified Lipid A|GlcNI-C2-C12:0-secondary-C12:0|GlcNI-C3-C10:0|GlcNII-C2prime-C12:0-secondary-C12:0(2-OH)|GlcNII-C3prime-C10:0|no AraN [extracellular] + 1,2-Dihexadecanoyl-sn-glycero-3-phosphocholine [periplasm] -> Pseudomonas aeruginosa LPS common antigen||modified Lipid A|GlcNI-C2-C12:0-secondary-C12:0|GlcNI-C3-C10:0|GlcNII-C2prime-C12:0-secondary-C12:0(2-OH)|GlcNII-C3prime-C10:0-secondary-C16:0|no AraN [extracellular] + 2-Acyl-sn-glycero-3-phosphocholine hexadecanoyl [periplasm]
   Genes: PA1343
   Note: PROTEIN_ASSOCIATION: PagP
PROTEIN_CLASS: 2.3.1.-
SOURCE: Curation
DGR: null
DGR_ERROR: null
KEGG: null
METACYC: null
BIGG: null
IMO1056: null
KEGG_PATHWAY: null
METACYC_PATHWAY: null
MODELSEED_PATHWAY: null
REFERENCES: null

699. Lipid A GlcNII C3-prime palmitoyltransferase (PE, outer leaflet of ourter membrane)
   phosphatidylethanolamine dihexadecanoyl [periplasm] + Pseudomonas aeruginosa LPS common antigen||modified Lipid A|GlcNI-C2-C12:0-secondary-C12:0(2-OH)|GlcNI-C3-C10:0|GlcNII-C2prime-C12:0|GlcNII-C3prime-C10:0|no AraN [extracellular] -> 2-Acyl-sn-glycero-3-phosphoethanolamine (n-C16:0) [periplasm] + Pseudomonas aeruginosa LPS common antigen||modified Lipid A|GlcNI-C2-C12:0-secondary-C12:0(2-OH)|GlcNI-C3-C10:0|GlcNII-C2prime-C12:0|GlcNII-C3prime-C10:0-secondary-C16:0|no AraN [extracellular]
   Genes: PA1343
   Note: PROTEIN_ASSOCIATION: PagP
PROTEIN_CLASS: 2.3.1.-
SOURCE: Curation
DGR: null
DGR_ERROR: null
KEGG: null
METACYC: null
BIGG: null
IMO1056: null
KEGG_PATHWAY: null
METACYC_PATHWAY: null
MODELSEED_PATHWAY: null
REFERENCES: null

700. Lipid A GlcNI C3 C10:0(3-OH) hydrolysis
   H2O [periplasm] + Pseudomonas aeruginosa LPS common antigen||modified Lipid A|GlcNI-C2-C12:0-secondary-C12:0(2-OH)|GlcNI-C3-C10:0|GlcNII-C2prime-C12:0|GlcNII-C3prime-C10:0-secondary-C16:0|no AraN [extracellular] -> H+ [periplasm] + Pseudomonas aeruginosa LPS common antigen||modified Lipid A|GlcNI-C2-C12:0-secondary-C12:0(2-OH)|GlcNI-C3|GlcNII-C2prime-C12:0|GlcNII-C3prime-C10:0-secondary-C16:0|no AraN [extracellular] + (R)-3-hydroxydecanoate [periplasm]
   Genes: pagL [PA4661]
   Note: PROTEIN_ASSOCIATION: PagL
PROTEIN_CLASS: 3.1.-.-
SOURCE: Curation
DGR: null
DGR_ERROR: null
KEGG: null
METACYC: null
BIGG: null
IMO1056: null
KEGG_PATHWAY: null
METACYC_PATHWAY: null
MODELSEED_PATHWAY: null
REFERENCES: null

701. Lipid A GlcNII C3-prime palmitoyltransferase (PG, outer leaflet of ourter membrane)
   Phosphatidylglycerol dihexadecanoyl [periplasm] + Pseudomonas aeruginosa LPS common antigen||modified Lipid A|GlcNI-C2-C12:0-secondary-C12:0(2-OH)|GlcNI-C3-C10:0|GlcNII-C2prime-C12:0|GlcNII-C3prime-C10:0|no AraN [extracellular] -> 2-Acyl-sn-glycero-3-phosphoglycerol hexadecanoyl [periplasm] + Pseudomonas aeruginosa LPS common antigen||modified Lipid A|GlcNI-C2-C12:0-secondary-C12:0(2-OH)|GlcNI-C3-C10:0|GlcNII-C2prime-C12:0|GlcNII-C3prime-C10:0-secondary-C16:0|no AraN [extracellular]
   Genes: PA1343
   Note: PROTEIN_ASSOCIATION: PagP
PROTEIN_CLASS: 2.3.1.-
SOURCE: Curation
DGR: null
DGR_ERROR: null
KEGG: null
METACYC: null
BIGG: null
IMO1056: null
KEGG_PATHWAY: null
METACYC_PATHWAY: null
MODELSEED_PATHWAY: null
REFERENCES: null

702. Lipid A GlcNII C3-prime palmitoyltransferase (PC, outer leaflet of ourter membrane)
   Pseudomonas aeruginosa LPS common antigen||modified Lipid A|GlcNI-C2-C12:0-secondary-C12:0(2-OH)|GlcNI-C3-C10:0|GlcNII-C2prime-C12:0|GlcNII-C3prime-C10:0|no AraN [extracellular] + 1,2-Dihexadecanoyl-sn-glycero-3-phosphocholine [periplasm] -> Pseudomonas aeruginosa LPS common antigen||modified Lipid A|GlcNI-C2-C12:0-secondary-C12:0(2-OH)|GlcNI-C3-C10:0|GlcNII-C2prime-C12:0|GlcNII-C3prime-C10:0-secondary-C16:0|no AraN [extracellular] + 2-Acyl-sn-glycero-3-phosphocholine hexadecanoyl [periplasm]
   Genes: PA1343
   Note: PROTEIN_ASSOCIATION: PagP
PROTEIN_CLASS: 2.3.1.-
SOURCE: Curation
DGR: null
DGR_ERROR: null
KEGG: null
METACYC: null
BIGG: null
IMO1056: null
KEGG_PATHWAY: null
METACYC_PATHWAY: null
MODELSEED_PATHWAY: null
REFERENCES: null

703. Lipid A GlcNII C3-prime palmitoyltransferase (PE, outer leaflet of ourter membrane)
   phosphatidylethanolamine dihexadecanoyl [periplasm] + Pseudomonas aeruginosa LPS common antigen||modified Lipid A|GlcNI-C2-C12:0-secondary-C12:0|GlcNI-C3-C10:0|GlcNII-C2prime-C12:0-secondary-C12:0(2-OH)|GlcNII-C3prime-C10:0|GlcNII-C1prime-AraN [extracellular] -> 2-Acyl-sn-glycero-3-phosphoethanolamine (n-C16:0) [periplasm] + Pseudomonas aeruginosa LPS common antigen||modified Lipid A|GlcNI-C2-C12:0-secondary-C12:0|GlcNI-C3-C10:0|GlcNII-C2prime-C12:0-secondary-C12:0(2-OH)|GlcNII-C3prime-C10:0-secondary-C16:0|GlcNII-C1prime-AraN [extracellular]
   Genes: PA1343
   Note: PROTEIN_ASSOCIATION: PagP
PROTEIN_CLASS: 2.3.1.-
SOURCE: Curation
DGR: null
DGR_ERROR: null
KEGG: null
METACYC: null
BIGG: null
IMO1056: null
KEGG_PATHWAY: null
METACYC_PATHWAY: null
MODELSEED_PATHWAY: null
REFERENCES: null

704. Lipid A GlcNI C3 C10:0(3-OH) hydrolysis
   H2O [periplasm] + Pseudomonas aeruginosa LPS common antigen||modified Lipid A|GlcNI-C2-C12:0-secondary-C12:0|GlcNI-C3-C10:0|GlcNII-C2prime-C12:0-secondary-C12:0(2-OH)|GlcNII-C3prime-C10:0-secondary-C16:0|GlcNII-C1prime-AraN [extracellular] -> H+ [periplasm] + Pseudomonas aeruginosa LPS common antigen||modified Lipid A|GlcNI-C2-C12:0-secondary-C12:0|GlcNI-C3|GlcNII-C2prime-C12:0-secondary-C12:0(2-OH)|GlcNII-C3prime-C10:0-secondary-C16:0|GlcNII-C1prime-AraN [extracellular] + (R)-3-hydroxydecanoate [periplasm]
   Genes: pagL [PA4661]
   Note: PROTEIN_ASSOCIATION: PagL
PROTEIN_CLASS: 3.1.-.-
SOURCE: Curation
DGR: null
DGR_ERROR: null
KEGG: null
METACYC: null
BIGG: null
IMO1056: null
KEGG_PATHWAY: null
METACYC_PATHWAY: null
MODELSEED_PATHWAY: null
REFERENCES: null

Subsystem: Lipopolysaccharide biosynthesis